Metabolic pathways - Acinetobacter tibetensis (part 2 of 7)
KEGG pathway atz01100
Organism: Acinetobacter tibetensis (Prokaryotes > Bacteria > other Gammaproteobacteria > Acinetobacter)
The steps and any description are KEGG's general ones. This genome's genes are matched to them by orthology.

## Valine/isoleucine biosynthesis, pyruvate => valine / 2-oxobutanoate => isoleucine (module M00019, complete in this genome)
Step 6: New starting compound: 2-Oxobutanoate <=> (S)-2-Aceto-2-hydroxybutanoate. Pyruvate + 2-Oxobutanoate <=> (S)-2-Aceto-2-hydroxybutanoate + CO2 (R08648, EC 2.2.1.6). Catalysed by acetolactate synthase I/II/III large subunit: M5E07_02320; acetolactate synthase I/III small subunit: ilvN.
Step 7: (S)-2-Aceto-2-hydroxybutanoate <=> (R)-3-Hydroxy-3-methyl-2-oxopentanoate (R05069, EC 1.1.1.86). Catalysed by ketol-acid reductoisomerase: ilvC.
Step 8: (R)-3-Hydroxy-3-methyl-2-oxopentanoate => (R)-2,3-Dihydroxy-3-methylpentanoate. (R)-2,3-Dihydroxy-3-methylpentanoate + NADP+ <=> (R)-3-Hydroxy-3-methyl-2-oxopentanoate + NADPH + H+ (R05068, EC 1.1.1.86). Catalysed by ketol-acid reductoisomerase: ilvC.
Step 9: (R)-2,3-Dihydroxy-3-methylpentanoate <=> (S)-3-Methyl-2-oxopentanoic acid. (R)-2,3-Dihydroxy-3-methylpentanoate <=> (S)-3-Methyl-2-oxopentanoic acid + H2O (R05070, EC 4.2.1.9). Catalysed by dihydroxy-acid dehydratase: ilvD.
Step 10: (S)-3-Methyl-2-oxopentanoic acid <=> L-Isoleucine. L-Isoleucine + 2-Oxoglutarate <=> (S)-3-Methyl-2-oxopentanoic acid + L-Glutamate (R02199, EC 2.6.1.42). Catalysed by branched-chain amino acid aminotransferase: M5E07_13615.

## Heme biosynthesis, plants and bacteria, glutamate => heme (module M00121, complete in this genome)
Step 1: L-Glutamate <=> L-Glutamyl-tRNA(Glu). tRNA(Glu) + L-Glutamate + ATP <=> L-Glutamyl-tRNA(Glu) + Diphosphate + AMP (R05578, EC 6.1.1.17). Catalysed by glutamyl-tRNA synthetase: gltX (M5E07_01150).
Step 2: L-Glutamyl-tRNA(Glu) <=> (S)-4-Amino-5-oxopentanoate. L-Glutamyl-tRNA(Glu) + NADPH + H+ <=> (S)-4-Amino-5-oxopentanoate + tRNA(Glu) + NADP+ (R04109, EC 1.2.1.70). Catalysed by glutamyl-tRNA reductase: hemA (M5E07_11920).
Step 3: (S)-4-Amino-5-oxopentanoate <=> 5-Aminolevulinate. 5-Aminolevulinate <=> (S)-4-Amino-5-oxopentanoate (R02272, EC 5.4.3.8). Catalysed by glutamate-1-semialdehyde 2,1-aminomutase: hemL (M5E07_10865).
Step 4: 5-Aminolevulinate <=> Porphobilinogen. 2 5-Aminolevulinate <=> Porphobilinogen + 2 H2O (R00036, EC 4.2.1.24). Catalysed by porphobilinogen synthase: hemB (M5E07_03475).
Step 5: Porphobilinogen <=> Hydroxymethylbilane. 4 Porphobilinogen + H2O <=> Hydroxymethylbilane + 4 Ammonia (R00084, EC 2.5.1.61). Catalysed by hydroxymethylbilane synthase: hemC (M5E07_14960).
Step 6: Hydroxymethylbilane <=> Uroporphyrinogen III. Hydroxymethylbilane <=> Uroporphyrinogen III + H2O (R03165, EC 4.2.1.75). Catalysed by uroporphyrinogen-III synthase: M5E07_14955.
Step 7: Uroporphyrinogen III <=> Coproporphyrinogen III. Uroporphyrinogen III <=> Coproporphyrinogen III + 4 CO2 (R03197, EC 4.1.1.37). Catalysed by uroporphyrinogen decarboxylase: hemE (M5E07_04780), hemE (M5E07_08355).
Step 8: Coproporphyrinogen III <=> Protoporphyrinogen IX. Coproporphyrinogen III + Oxygen <=> Protoporphyrinogen IX + 2 CO2 + 2 H2O (R03220, EC 1.3.3.3). Catalysed by coproporphyrinogen III oxidase: hemF (M5E07_01555). Alternatively: Coproporphyrinogen III + 2 S-Adenosyl-L-methionine <=> Protoporphyrinogen IX + 2 CO2 + 2 L-Methionine + 2 5'-Deoxyadenosine (R06895, EC 1.3.98.3). Catalysed by oxygen-independent coproporphyrinogen III oxidase: hemN (M5E07_01560).
Step 9: Protoporphyrinogen IX <=> Protoporphyrin. Protoporphyrinogen IX + 3 Acceptor <=> Protoporphyrin + 3 Reduced acceptor (R12605, EC 1.3.99.-). Catalysed by protoporphyrinogen IX oxidase: M5E07_03280.
Step 10: Protoporphyrin <=> Heme. Protoporphyrin + Fe2+ <=> Heme + 2 H+ (R00310, EC 4.98.1.1). Catalysed by protoporphyrin/coproporphyrin ferrochelatase: hemH (M5E07_14360).

## Histidine biosynthesis, PRPP => histidine (module M00026, complete in this genome)
Step 1: 5-Phospho-alpha-D-ribose 1-diphosphate <=> 1-(5-Phospho-D-ribosyl)-ATP. 1-(5-Phospho-D-ribosyl)-ATP + Diphosphate <=> ATP + 5-Phospho-alpha-D-ribose 1-diphosphate (R01071, EC 2.4.2.17). Catalysed by ATP phosphoribosyltransferase: hisG (M5E07_03040); ATP phosphoribosyltransferase regulatory subunit: M5E07_06175.
Step 2: 1-(5-Phospho-D-ribosyl)-ATP <=> Phosphoribosyl-AMP. 1-(5-Phospho-D-ribosyl)-ATP + H2O <=> Phosphoribosyl-AMP + Diphosphate (R04035, EC 3.6.1.31). Catalysed by phosphoribosyl-AMP cyclohydrolase / phosphoribosyl-ATP pyrophosphohydrolase: hisIE (M5E07_14520).
Step 3: Phosphoribosyl-AMP <=> 5-(5-Phospho-D-ribosylaminoformimino)-1-(5-phosphoribosyl)-imidazole-4-carboxamide. Phosphoribosyl-AMP + H2O <=> 5-(5-Phospho-D-ribosylaminoformimino)-1-(5-phosphoribosyl)-imidazole-4-carboxamide (R04037, EC 3.5.4.19). Catalysed by phosphoribosyl-AMP cyclohydrolase / phosphoribosyl-ATP pyrophosphohydrolase: hisIE.
Step 4: 5-(5-Phospho-D-ribosylaminoformimino)-1-(5-phosphoribosyl)-imidazole-4-carboxamide <=> N-(5'-Phospho-D-1'-ribulosylformimino)-5-amino-1-(5''-phospho-D-ribosyl)-4-imidazolecarboxamide (R04640, EC 5.3.1.16). Catalysed by phosphoribosylformimino-5-aminoimidazole carboxamide ribotide isomerase: hisA (M5E07_01010).
Step 5: N-(5'-Phospho-D-1'-ribulosylformimino)-5-amino-1-(5''-phospho-D-ribosyl)-4-imidazolecarboxamide <=> D-erythro-1-(Imidazol-4-yl)glycerol 3-phosphate. N-(5'-Phospho-D-1'-ribulosylformimino)-5-amino-1-(5''-phospho-D-ribosyl)-4-imidazolecarboxamide + L-Glutamine <=> D-erythro-1-(Imidazol-4-yl)glycerol 3-phosphate + 1-(5'-Phosphoribosyl)-5-amino-4-imidazolecarboxamide + L-Glutamate (R04558, EC 4.3.2.10). Catalysed by imidazole glycerol-phosphate synthase subunit HisF: hisF (M5E07_00965); imidazole glycerol-phosphate synthase subunit HisH: hisH (M5E07_01020).
Step 6: D-erythro-1-(Imidazol-4-yl)glycerol 3-phosphate <=> 3-(Imidazol-4-yl)-2-oxopropyl phosphate. D-erythro-1-(Imidazol-4-yl)glycerol 3-phosphate <=> 3-(Imidazol-4-yl)-2-oxopropyl phosphate + H2O (R03457, EC 4.2.1.19). Catalysed by imidazoleglycerol-phosphate dehydratase: hisB (M5E07_01025).
Step 7: 3-(Imidazol-4-yl)-2-oxopropyl phosphate <=> L-Histidinol phosphate. L-Histidinol phosphate + 2-Oxoglutarate <=> 3-(Imidazol-4-yl)-2-oxopropyl phosphate + L-Glutamate (R03243, EC 2.6.1.9). Catalysed by histidinol-phosphate aminotransferase: hisC (M5E07_03055).
Step 8: L-Histidinol phosphate <=> L-Histidinol. L-Histidinol phosphate + H2O <=> L-Histidinol + Orthophosphate (R03013, EC 3.1.3.15). Catalysed by histidinol-phosphatase: M5E07_14060.
Step 9: L-Histidinol <=> L-Histidinal. L-Histidinol + NAD+ <=> L-Histidinal + NADH + H+ (R03012, EC 1.1.1.23). Catalysed by histidinol dehydrogenase: hisD (M5E07_03050).
Step 10: L-Histidinal <=> L-Histidine. L-Histidinal + H2O + NAD+ <=> L-Histidine + NADH + H+ (R01163, EC 1.1.1.23). Catalysed by histidinol dehydrogenase: hisD.

## Lysine biosynthesis, succinyl-DAP pathway, aspartate => lysine (module M00016, complete in this genome)
Step 1: L-Aspartate <=> 4-Phospho-L-aspartate. ATP + L-Aspartate <=> ADP + 4-Phospho-L-aspartate (R00480, EC 2.7.2.4). Catalysed by aspartate kinase: M5E07_06135.
Step 2: 4-Phospho-L-aspartate <=> L-Aspartate 4-semialdehyde. L-Aspartate 4-semialdehyde + Orthophosphate + NADP+ <=> 4-Phospho-L-aspartate + NADPH + H+ (R02291, EC 1.2.1.11). Catalysed by aspartate-semialdehyde dehydrogenase: asd (M5E07_13985).
Step 3: L-Aspartate 4-semialdehyde <=> (2S,4S)-4-Hydroxy-2,3,4,5-tetrahydrodipicolinate. L-Aspartate 4-semialdehyde + Pyruvate <=> (2S,4S)-4-Hydroxy-2,3,4,5-tetrahydrodipicolinate + H2O (R10147, EC 4.3.3.7). Catalysed by 4-hydroxy-tetrahydrodipicolinate synthase: dapA (M5E07_00280).
Step 4: (2S,4S)-4-Hydroxy-2,3,4,5-tetrahydrodipicolinate <=> 2,3,4,5-Tetrahydrodipicolinate. 2,3,4,5-Tetrahydrodipicolinate + NAD+ + H2O <=> (2S,4S)-4-Hydroxy-2,3,4,5-tetrahydrodipicolinate + NADH + H+ (R04198, EC 1.17.1.8). Catalysed by 4-hydroxy-tetrahydrodipicolinate reductase: dapB (M5E07_00150). Alternatively: 2,3,4,5-Tetrahydrodipicolinate + NADP+ + H2O <=> (2S,4S)-4-Hydroxy-2,3,4,5-tetrahydrodipicolinate + NADPH + H+ (R04199, EC 1.17.1.8). Catalysed by 4-hydroxy-tetrahydrodipicolinate reductase: dapB.
Step 5: 2,3,4,5-Tetrahydrodipicolinate <=> N-Succinyl-2-L-amino-6-oxoheptanedioate. Succinyl-CoA + 2,3,4,5-Tetrahydrodipicolinate + H2O <=> CoA + N-Succinyl-2-L-amino-6-oxoheptanedioate (R04365, EC 2.3.1.117). Catalysed by 2,3,4,5-tetrahydropyridine-2,6-dicarboxylate N-succinyltransferase: dapD (M5E07_05190).
Step 6: N-Succinyl-2-L-amino-6-oxoheptanedioate <=> N-Succinyl-LL-2,6-diaminoheptanedioate. N-Succinyl-LL-2,6-diaminoheptanedioate + 2-Oxoglutarate <=> N-Succinyl-2-L-amino-6-oxoheptanedioate + L-Glutamate (R04475, EC 2.6.1.17). Catalysed by acetylornithine/N-succinyldiaminopimelate aminotransferase: M5E07_05555; N-succinyldiaminopimelate aminotransferase: dapC (M5E07_10460).
Step 7: N-Succinyl-LL-2,6-diaminoheptanedioate <=> LL-2,6-Diaminoheptanedioate. N-Succinyl-LL-2,6-diaminoheptanedioate + H2O <=> Succinate + LL-2,6-Diaminoheptanedioate (R02734, EC 3.5.1.18). Catalysed by succinyl-diaminopimelate desuccinylase: dapE (M5E07_03940).
Step 8: LL-2,6-Diaminoheptanedioate <=> meso-2,6-Diaminoheptanedioate (R02735, EC 5.1.1.7). Catalysed by diaminopimelate epimerase: dapF (M5E07_11370).
Step 9: meso-2,6-Diaminoheptanedioate <=> L-Lysine. meso-2,6-Diaminoheptanedioate <=> L-Lysine + CO2 (R00451, EC 4.1.1.20). Catalysed by diaminopimelate decarboxylase: lysA (M5E07_11375).

## Pimeloyl-ACP biosynthesis, BioC-BioH pathway, malonyl-ACP => pimeloyl-ACP (module M00572, complete in this genome)
Step 1: Malonyl-[acyl-carrier protein] <=> Malonyl-[acp] methyl ester. S-Adenosyl-L-methionine + Malonyl-[acyl-carrier protein] <=> S-Adenosyl-L-homocysteine + Malonyl-[acp] methyl ester (R09543, EC 2.1.1.197). Catalysed by malonyl-CoA O-methyltransferase: bioC (M5E07_12730).
Step 2: Malonyl-[acp] methyl ester <=> 3-Ketoglutaryl-[acp] methyl ester. Malonyl-[acp] methyl ester + Malonyl-[acyl-carrier protein] <=> 3-Ketoglutaryl-[acp] methyl ester + CO2 + Acyl-carrier protein (R10115, EC 2.3.1.179, 2.3.1.41). Catalysed by 3-oxoacyl-[acyl-carrier-protein] synthase I: M5E07_03285, M5E07_05645; 3-oxoacyl-[acyl-carrier-protein] synthase II: M5E07_05660.
Step 3: 3-Ketoglutaryl-[acp] methyl ester <=> 3-Hydroxyglutaryl-[acp] methyl ester. 3-Ketoglutaryl-[acp] methyl ester + NADPH + H+ <=> 3-Hydroxyglutaryl-[acp] methyl ester + NADP+ (R10116, EC 1.1.1.100). Catalysed by 3-oxoacyl-[acyl-carrier protein] reductase: M5E07_05655, M5E07_06795, M5E07_07315, fabG.
Step 4: 3-Hydroxyglutaryl-[acp] methyl ester <=> Enoylglutaryl-[acp] methyl ester. 3-Hydroxyglutaryl-[acp] methyl ester <=> Enoylglutaryl-[acp] methyl ester + H2O (R10117, EC 4.2.1.59). Catalysed by 3-hydroxyacyl-[acyl-carrier-protein] dehydratase: fabZ.
Step 5: Enoylglutaryl-[acp] methyl ester <=> Glutaryl-[acp] methyl ester. Enoylglutaryl-[acp] methyl ester + NADPH + H+ <=> Glutaryl-[acp] methyl ester + NADP+ (R10118, EC 1.3.1.10). Catalysed by enoyl-[acyl-carrier protein] reductase I: M5E07_02280.
Step 6: Glutaryl-[acp] methyl ester <=> 3-Ketopimeloyl-[acp] methyl ester. Glutaryl-[acp] methyl ester + Malonyl-[acyl-carrier protein] <=> 3-Ketopimeloyl-[acp] methyl ester + CO2 + Acyl-carrier protein (R10119, EC 2.3.1.179, 2.3.1.41). Catalysed by 3-oxoacyl-[acyl-carrier-protein] synthase I: M5E07_03285, M5E07_05645; 3-oxoacyl-[acyl-carrier-protein] synthase II: M5E07_05660.
Step 7: 3-Ketopimeloyl-[acp] methyl ester <=> 3-Hydroxypimeloyl-[acp] methyl ester. 3-Ketopimeloyl-[acp] methyl ester + NADPH + H+ <=> 3-Hydroxypimeloyl-[acp] methyl ester + NADP+ (R10120, EC 1.1.1.100). Catalysed by 3-oxoacyl-[acyl-carrier protein] reductase: M5E07_05655, M5E07_06795, M5E07_07315, fabG.
Step 8: 3-Hydroxypimeloyl-[acp] methyl ester <=> Enoylpimeloyl-[acp] methyl ester. 3-Hydroxypimeloyl-[acp] methyl ester <=> Enoylpimeloyl-[acp] methyl ester + H2O (R10121, EC 4.2.1.59). Catalysed by 3-hydroxyacyl-[acyl-carrier-protein] dehydratase: fabZ.
Step 9: Enoylpimeloyl-[acp] methyl ester <=> Pimeloyl-[acyl-carrier protein] methyl ester. Enoylpimeloyl-[acp] methyl ester + NADPH + H+ <=> Pimeloyl-[acyl-carrier protein] methyl ester + NADP+ (R10122, EC 1.3.1.10). Catalysed by enoyl-[acyl-carrier protein] reductase I: M5E07_02280.
Step 10: Pimeloyl-[acyl-carrier protein] methyl ester <=> Pimeloyl-[acyl-carrier protein]. Pimeloyl-[acyl-carrier protein] methyl ester + H2O <=> Pimeloyl-[acyl-carrier protein] + Methanol (R09725, EC 3.1.1.85). Catalysed by pimeloyl-[acyl-carrier protein] methyl ester esterase: M5E07_12745.

## Gluconeogenesis, oxaloacetate => fructose-6P (module M00003, complete in this genome)
Step 1: Oxaloacetate <=> Phosphoenolpyruvate. GTP + Oxaloacetate <=> GDP + Phosphoenolpyruvate + CO2 (R00431, EC 4.1.1.32). Catalysed by phosphoenolpyruvate carboxykinase (GTP): M5E07_04175. Alternatively: ITP + Oxaloacetate <=> IDP + Phosphoenolpyruvate + CO2 (R00726, EC 4.1.1.32). Catalysed by phosphoenolpyruvate carboxykinase (GTP): M5E07_04175.
Step 2: Phosphoenolpyruvate <=> 2-Phospho-D-glycerate. 2-Phospho-D-glycerate <=> Phosphoenolpyruvate + H2O (R00658, EC 4.2.1.11). Catalysed by enolase 1/2/3: eno (M5E07_08910).
Step 3: 2-Phospho-D-glycerate <=> 3-Phospho-D-glycerate (R01518, EC 5.4.2.12). Catalysed by 2,3-bisphosphoglycerate-independent phosphoglycerate mutase: gpmI (M5E07_15105).
Step 4: 3-Phospho-D-glycerate <=> 3-Phospho-D-glyceroyl phosphate. ATP + 3-Phospho-D-glycerate <=> ADP + 3-Phospho-D-glyceroyl phosphate (R01512, EC 2.7.2.3). Catalysed by phosphoglycerate kinase: M5E07_07395.
Step 5: 3-Phospho-D-glyceroyl phosphate <=> D-Glyceraldehyde 3-phosphate. D-Glyceraldehyde 3-phosphate + Orthophosphate + NAD+ <=> 3-Phospho-D-glyceroyl phosphate + NADH + H+ (R01061, EC 1.2.1.12). Catalysed by glyceraldehyde 3-phosphate dehydrogenase (phosphorylating): M5E07_05390, M5E07_06145.
Step 6: D-Glyceraldehyde 3-phosphate <=> Glycerone phosphate (R01015, EC 5.3.1.1). Catalysed by triosephosphate isomerase (TIM): tpiA (M5E07_14610).
Step 7: Glycerone phosphate + D-Glyceraldehyde 3-phosphate <=> D-Fructose 1,6-bisphosphate. D-Fructose 1,6-bisphosphate <=> Glycerone phosphate + D-Glyceraldehyde 3-phosphate (R01068, EC 4.1.2.13). Catalysed by fructose-bisphosphate aldolase, class II: fba (M5E07_07405).
Step 8: D-Fructose 1,6-bisphosphate <=> D-Fructose 6-phosphate. D-Fructose 1,6-bisphosphate + H2O <=> D-Fructose 6-phosphate + Orthophosphate (R00762, EC 3.1.3.11). Catalysed by fructose-1,6-bisphosphatase I: M5E07_11165.

## Methylcitrate cycle (module M00982, complete in this genome)
Step 1: Oxaloacetate + Propanoyl-CoA <=> 2-Methylcitrate. 2-Methylcitrate + CoA <=> Propanoyl-CoA + Oxaloacetate + H2O (R00931, EC 2.3.3.5). Catalysed by 2-methylcitrate synthase: prpC.
Step 2: 2-Methylcitrate <=> 2-Methyl-trans-aconitate. 2-Methylcitrate <=> 2-Methyl-trans-aconitate + H2O (R11263, EC 4.2.1.117). Catalysed by 2-methylcitrate dehydratase (2-methyl-trans-aconitate forming): acnD (M5E07_11560).
Step 3: 2-Methyl-trans-aconitate <=> (Z)-But-2-ene-1,2,3-tricarboxylate (R11264, EC 5.3.3.-). Catalysed by 2-methylaconitate isomerase: prpF (M5E07_12280).
Step 4: (Z)-But-2-ene-1,2,3-tricarboxylate <=> (2S,3R)-3-Hydroxybutane-1,2,3-tricarboxylate. (2S,3R)-3-Hydroxybutane-1,2,3-tricarboxylate <=> (Z)-But-2-ene-1,2,3-tricarboxylate + H2O (R04425, EC 4.2.1.99). Catalysed by aconitate hydratase 2 / 2-methylisocitrate dehydratase: M5E07_07205; aconitate hydratase A / 2-methylisocitrate dehydratase: acnA.
Step 5: (2S,3R)-3-Hydroxybutane-1,2,3-tricarboxylate <=> Succinate. (2S,3R)-3-Hydroxybutane-1,2,3-tricarboxylate <=> Pyruvate + Succinate (R00409, EC 4.1.3.30). Catalysed by isocitrate/methylisocitrate lyase: M5E07_05045; methylisocitrate lyase: prpB (M5E07_11570).
Step 6: Succinate <=> Fumarate. Reaction R02164 (M5E07_11820, M5E07_11815, sdhC, sdhD), as in step 8 of module M00009.
Step 7: Fumarate <=> (S)-Malate. Reaction R01082 (M5E07_13695, fumC), as in step 9 of module M00009.
Step 8: (S)-Malate <=> Oxaloacetate. Reaction R00342 (M5E07_02070), as in step 10 of module M00009. Alternatively: Reaction R00361 (mqo), as in step 10 of module M00009.

## Deoxyribonucleotide biosynthesis, ADP/GDP/CDP/UDP => dATP/dGTP/dCTP/dUTP (module M00053, complete in this genome)
Step 1: ADP <=> dADP. dADP + Thioredoxin disulfide + H2O <=> Thioredoxin + ADP (R02017, EC 1.17.4.1). Catalysed by ribonucleoside-diphosphate reductase alpha chain: M5E07_12575; ribonucleoside-diphosphate reductase beta chain: M5E07_12585.
Step 2: dADP <=> dATP. ATP + dADP <=> ADP + dATP (R01137, EC 2.7.4.6). Catalysed by nucleoside-diphosphate kinase: ndk (M5E07_02370).
Step 3: New starting compound: GDP <=> dGDP. dGDP + Thioredoxin disulfide + H2O <=> GDP + Thioredoxin (R02019, EC 1.17.4.1). Catalysed by ribonucleoside-diphosphate reductase alpha chain: M5E07_12575; ribonucleoside-diphosphate reductase beta chain: M5E07_12585.
Step 4: dGDP <=> dGTP. ATP + dGDP <=> ADP + dGTP (R01857, EC 2.7.4.6). Catalysed by nucleoside-diphosphate kinase: ndk.
Step 5: New starting compound: CDP <=> dCDP. dCDP + Thioredoxin disulfide + H2O <=> Thioredoxin + CDP (R02024, EC 1.17.4.1). Catalysed by ribonucleoside-diphosphate reductase alpha chain: M5E07_12575; ribonucleoside-diphosphate reductase beta chain: M5E07_12585.
Step 6: dCDP <=> dCTP. ATP + dCDP <=> ADP + dCTP (R02326, EC 2.7.4.6). Catalysed by nucleoside-diphosphate kinase: ndk.
Step 7: New starting compound: UDP <=> dUDP. dUDP + Thioredoxin disulfide + H2O <=> Thioredoxin + UDP (R02018, EC 1.17.4.1). Catalysed by ribonucleoside-diphosphate reductase alpha chain: M5E07_12575; ribonucleoside-diphosphate reductase beta chain: M5E07_12585.
Step 8: dUDP <=> dUTP. ATP + dUDP <=> ADP + dUTP (R02331, EC 2.7.4.6). Catalysed by nucleoside-diphosphate kinase: ndk.

## Benzoate degradation, benzoate => catechol / methylbenzoate => methylcatechol (module M00551, complete in this genome)
Step 1: Benzoate <=> (1R,6S)-1,6-Dihydroxycyclohexa-2,4-diene-1-carboxylate. Benzoate + NADH + H+ + Oxygen <=> (1R,6S)-1,6-Dihydroxycyclohexa-2,4-diene-1-carboxylate + NAD+ (R05621, EC 1.14.12.10). Catalysed by benzoate/toluate 1,2-dioxygenase subunit alpha: benA (M5E07_08980); benzoate/toluate 1,2-dioxygenase subunit beta: benB (M5E07_08985); benzoate/toluate 1,2-dioxygenase reductase component: benC (M5E07_08990).
Step 2: (1R,6S)-1,6-Dihydroxycyclohexa-2,4-diene-1-carboxylate <=> Catechol. (1R,6S)-1,6-Dihydroxycyclohexa-2,4-diene-1-carboxylate + NAD+ <=> Catechol + NADH + CO2 + H+ (R00813, EC 1.3.1.25). Catalysed by dihydroxycyclohexadiene carboxylate dehydrogenase: benD (M5E07_08995).
Step 3: New starting compound: Toluate <=> cis-1,2-Dihydroxy-4-methylcyclohexa-3,5-diene-1-carboxylate. Toluate + Oxygen + NADH + H+ <=> cis-1,2-Dihydroxy-4-methylcyclohexa-3,5-diene-1-carboxylate + NAD+ (R05290, EC 1.14.12.-). Catalysed by benzoate/toluate 1,2-dioxygenase subunit alpha: benA; benzoate/toluate 1,2-dioxygenase subunit beta: benB; benzoate/toluate 1,2-dioxygenase reductase component: benC.
Step 4: cis-1,2-Dihydroxy-4-methylcyclohexa-3,5-diene-1-carboxylate <=> 4-Methylcatechol. cis-1,2-Dihydroxy-4-methylcyclohexa-3,5-diene-1-carboxylate + NAD+ <=> 4-Methylcatechol + CO2 + NADH + H+ (R05292, EC 1.3.1.67). Catalysed by dihydroxycyclohexadiene carboxylate dehydrogenase: benD.
Step 5: New starting compound: o-Toluate <=> 1,2-Dihydroxy-6-methylcyclohexa-3,5-dienecarboxylate. o-Toluate + Oxygen + NADH + H+ <=> 1,2-Dihydroxy-6-methylcyclohexa-3,5-dienecarboxylate + NAD+ (R05428, EC 1.14.12.-). Catalysed by benzoate/toluate 1,2-dioxygenase subunit alpha: benA; benzoate/toluate 1,2-dioxygenase subunit beta: benB; benzoate/toluate 1,2-dioxygenase reductase component: benC.
Step 6: 1,2-Dihydroxy-6-methylcyclohexa-3,5-dienecarboxylate <=> 2,3-Dihydroxytoluene. 1,2-Dihydroxy-6-methylcyclohexa-3,5-dienecarboxylate + NAD+ <=> 2,3-Dihydroxytoluene + NADH + CO2 + H+ (R05314, EC 1.3.1.68). Catalysed by dihydroxycyclohexadiene carboxylate dehydrogenase: benD.
Step 7: New starting compound: m-Methylbenzoate <=> 1,6-Dihydroxy-5-methylcyclohexa-2,4-dienecarboxylate. m-Methylbenzoate + NADH + Oxygen + H+ <=> 1,6-Dihydroxy-5-methylcyclohexa-2,4-dienecarboxylate + NAD+ (R05665, EC 1.14.12.-). Catalysed by benzoate/toluate 1,2-dioxygenase subunit alpha: benA; benzoate/toluate 1,2-dioxygenase subunit beta: benB; benzoate/toluate 1,2-dioxygenase reductase component: benC.
Step 8: 1,6-Dihydroxy-5-methylcyclohexa-2,4-dienecarboxylate <=> 2,3-Dihydroxytoluene. 1,6-Dihydroxy-5-methylcyclohexa-2,4-dienecarboxylate + NAD+ <=> 2,3-Dihydroxytoluene + CO2 + NADH + H+ (R05309, EC 1.3.1.-). Catalysed by dihydroxycyclohexadiene carboxylate dehydrogenase: benD.

## Siroheme biosynthesis, glutamyl-tRNA => siroheme (module M00846, complete in this genome)
Step 1: L-Glutamyl-tRNA(Glu) <=> (S)-4-Amino-5-oxopentanoate. Reaction R04109 (hemA), as in step 2 of module M00121.
Step 2: (S)-4-Amino-5-oxopentanoate <=> 5-Aminolevulinate. Reaction R02272 (hemL), as in step 3 of module M00121.
Step 3: 5-Aminolevulinate <=> Porphobilinogen. Reaction R00036 (hemB), as in step 4 of module M00121.
Step 4: Porphobilinogen <=> Hydroxymethylbilane. Reaction R00084 (hemC), as in step 5 of module M00121.
Step 5: Hydroxymethylbilane <=> Uroporphyrinogen III. Reaction R03165 (M5E07_14955), as in step 6 of module M00121.
Step 6: Uroporphyrinogen III <=> Precorrin 2. 2 S-Adenosyl-L-methionine + Uroporphyrinogen III <=> 2 S-Adenosyl-L-homocysteine + Precorrin 2 (R03194, EC 2.1.1.107). Catalysed by uroporphyrin-III C-methyltransferase / precorrin-2 dehydrogenase / sirohydrochlorin ferrochelatase: cysG (M5E07_12075).
Step 7: Precorrin 2 <=> Sirohydrochlorin. Precorrin 2 + NAD+ <=> Sirohydrochlorin + NADH + H+ (R03947, EC 1.3.1.76). Catalysed by uroporphyrin-III C-methyltransferase / precorrin-2 dehydrogenase / sirohydrochlorin ferrochelatase: cysG.
Step 8: Sirohydrochlorin <=> Siroheme. Siroheme + 2 H+ <=> Fe2+ + Sirohydrochlorin (R02864, EC 4.99.1.4). Catalysed by uroporphyrin-III C-methyltransferase / precorrin-2 dehydrogenase / sirohydrochlorin ferrochelatase: cysG.

## PreQ1 biosynthesis, GTP => 7-Aminomethyl-7-deazaguanine (module M00988, complete in this genome)
Step 1: GTP <=> Formamidopyrimidine nucleoside triphosphate. Reaction R00428 (folE), as in step 1 of module M00126.
Step 2: Formamidopyrimidine nucleoside triphosphate <=> 2,5-Diaminopyrimidine nucleoside triphosphate. Reaction R05046 (folE), as in step 2 of module M00126.
Step 3: 2,5-Diaminopyrimidine nucleoside triphosphate <=> 2,5-Diamino-6-(5'-triphosphoryl-3',4'-trihydroxy-2'-oxopentyl)-amino-4-oxopyrimidine. Reaction R05048 (folE), as in step 3 of module M00126.
Step 4: 2,5-Diamino-6-(5'-triphosphoryl-3',4'-trihydroxy-2'-oxopentyl)-amino-4-oxopyrimidine <=> 7,8-Dihydroneopterin 3'-triphosphate. Reaction R04639 (folE), as in step 4 of module M00126.
Step 5: 7,8-Dihydroneopterin 3'-triphosphate <=> 6-Carboxy-5,6,7,8-tetrahydropterin. 7,8-Dihydroneopterin 3'-triphosphate + H2O <=> 6-Carboxy-5,6,7,8-tetrahydropterin + Acetaldehyde + Triphosphate (R09959, EC 4.1.2.50). Catalysed by 6-pyruvoyltetrahydropterin/6-carboxytetrahydropterin synthase: M5E07_09645.
Step 6: 6-Carboxy-5,6,7,8-tetrahydropterin <=> 7-Carboxy-7-carbaguanine. 6-Carboxy-5,6,7,8-tetrahydropterin <=> 7-Carboxy-7-carbaguanine + Ammonia (R10002, EC 4.3.99.3). Catalysed by 7-carboxy-7-deazaguanine synthase: queE (M5E07_05185).
Step 7: 7-Carboxy-7-carbaguanine <=> 7-Cyano-7-carbaguanine. 2 ATP + Ammonia + 7-Carboxy-7-carbaguanine <=> 2 AMP + 2 Diphosphate + 7-Cyano-7-carbaguanine (R09978, EC 6.3.4.20). Catalysed by 7-cyano-7-deazaguanine synthase: queC (M5E07_05180).
Step 8: 7-Cyano-7-carbaguanine <=> 7-Aminomethyl-7-carbaguanine. 7-Aminomethyl-7-carbaguanine + 2 NADP+ <=> 7-Cyano-7-carbaguanine + 2 NADPH + 2 H+ (R07605, EC 1.7.1.13). Catalysed by 7-cyano-7-deazaguanine reductase: queF (M5E07_10950).

## Shikimate pathway, phosphoenolpyruvate + erythrose-4P => chorismate (module M00022, complete in this genome)
Step 1: Phosphoenolpyruvate + D-Erythrose 4-phosphate <=> 2-Dehydro-3-deoxy-D-arabino-heptonate 7-phosphate. Phosphoenolpyruvate + D-Erythrose 4-phosphate + H2O <=> 2-Dehydro-3-deoxy-D-arabino-heptonate 7-phosphate + Orthophosphate (R01826, EC 2.5.1.54). Catalysed by 3-deoxy-7-phosphoheptulonate synthase: M5E07_07875, M5E07_08870.
Step 2: 2-Dehydro-3-deoxy-D-arabino-heptonate 7-phosphate <=> 3-Dehydroquinate. 2-Dehydro-3-deoxy-D-arabino-heptonate 7-phosphate <=> 3-Dehydroquinate + Orthophosphate (R03083, EC 4.2.3.4). Catalysed by 3-dehydroquinate synthase: aroB (M5E07_01235).
Step 3: 3-Dehydroquinate <=> 3-Dehydroshikimate. 3-Dehydroquinate <=> 3-Dehydroshikimate + H2O (R03084, EC 4.2.1.10). Catalysed by 3-dehydroquinate dehydratase I: aroD (M5E07_10095); 3-dehydroquinate dehydratase II: aroQ (M5E07_07745).
Step 4: 3-Dehydroshikimate <=> Shikimate. Shikimate + NADP+ <=> 3-Dehydroshikimate + NADPH + H+ (R02413, EC 1.1.1.25). Catalysed by shikimate dehydrogenase: aroE (M5E07_01545).
Step 5: Shikimate <=> Shikimate 3-phosphate. ATP + Shikimate <=> ADP + Shikimate 3-phosphate (R02412, EC 2.7.1.71). Catalysed by shikimate kinase: aroK (M5E07_01230).
Step 6: Shikimate 3-phosphate <=> 5-O-(1-Carboxyvinyl)-3-phosphoshikimate. Phosphoenolpyruvate + Shikimate 3-phosphate <=> Orthophosphate + 5-O-(1-Carboxyvinyl)-3-phosphoshikimate (R03460, EC 2.5.1.19). Catalysed by cyclohexadieny/prephenate dehydrogenase / 3-phosphoshikimate 1-carboxyvinyltransferase: M5E07_10645.
Step 7: 5-O-(1-Carboxyvinyl)-3-phosphoshikimate <=> Chorismate. 5-O-(1-Carboxyvinyl)-3-phosphoshikimate <=> Chorismate + Orthophosphate (R01714, EC 4.2.3.5). Catalysed by chorismate synthase: aroC (M5E07_08795).

## UDP-MurNAc biosynthesis, Fru-6P => UDP-MurNAc (module M00995, complete in this genome)
Step 1: D-Fructose 6-phosphate <=> D-Glucosamine 6-phosphate. L-Glutamine + D-Fructose 6-phosphate <=> L-Glutamate + D-Glucosamine 6-phosphate (R00768, EC 2.6.1.16). Catalysed by glutamine---fructose-6-phosphate transaminase (isomerizing): glmS (M5E07_15690).
Step 2: D-Glucosamine 6-phosphate <=> alpha-D-Glucosamine 1-phosphate. alpha-D-Glucosamine 1-phosphate <=> D-Glucosamine 6-phosphate (R02060, EC 5.4.2.10). Catalysed by phosphoglucosamine mutase: glmM (M5E07_00615).
Step 3: alpha-D-Glucosamine 1-phosphate <=> N-Acetyl-alpha-D-glucosamine 1-phosphate. Acetyl-CoA + alpha-D-Glucosamine 1-phosphate <=> CoA + N-Acetyl-alpha-D-glucosamine 1-phosphate (R05332, EC 2.3.1.157). Catalysed by bifunctional UDP-N-acetylglucosamine pyrophosphorylase / glucosamine-1-phosphate N-acetyltransferase: glmU (M5E07_15685).
Step 4: N-Acetyl-alpha-D-glucosamine 1-phosphate <=> UDP-N-acetyl-alpha-D-glucosamine. UTP + N-Acetyl-alpha-D-glucosamine 1-phosphate <=> Diphosphate + UDP-N-acetyl-alpha-D-glucosamine (R00416, EC 2.7.7.23). Catalysed by bifunctional UDP-N-acetylglucosamine pyrophosphorylase / glucosamine-1-phosphate N-acetyltransferase: glmU.
Step 5: UDP-N-acetyl-alpha-D-glucosamine <=> UDP-N-acetyl-3-(1-carboxyvinyl)-D-glucosamine. Phosphoenolpyruvate + UDP-N-acetyl-alpha-D-glucosamine <=> UDP-N-acetyl-3-(1-carboxyvinyl)-D-glucosamine + Orthophosphate (R00660, EC 2.5.1.7). Catalysed by UDP-N-acetylglucosamine 1-carboxyvinyltransferase: murA (M5E07_03035).
Step 6: UDP-N-acetyl-3-(1-carboxyvinyl)-D-glucosamine <=> UDP-N-acetylmuramate. UDP-N-acetylmuramate + NAD+ <=> UDP-N-acetyl-3-(1-carboxyvinyl)-D-glucosamine + NADH + H+ (R03191, EC 1.3.1.98). Catalysed by UDP-N-acetylmuramate dehydrogenase: murB (M5E07_07350). Alternatively: UDP-N-acetylmuramate + NADP+ <=> UDP-N-acetyl-3-(1-carboxyvinyl)-D-glucosamine + NADPH + H+ (R03192, EC 1.3.1.98). Catalysed by UDP-N-acetylmuramate dehydrogenase: murB.

## Tryptophan biosynthesis, chorismate => tryptophan (module M00023, complete in this genome)
Step 1: Chorismate <=> Anthranilate. Chorismate + Ammonia <=> Anthranilate + Pyruvate + H2O (R00985, EC 4.1.3.27). Catalysed by anthranilate synthase component I: trpE (M5E07_14905); anthranilate synthase component II: M5E07_04835. Alternatively: Chorismate + L-Glutamine <=> Anthranilate + Pyruvate + L-Glutamate (R00986, EC 4.1.3.27). Catalysed by anthranilate synthase component I: trpE; anthranilate synthase component II: M5E07_04835.
Step 2: Anthranilate <=> N-(5-Phospho-D-ribosyl)anthranilate. N-(5-Phospho-D-ribosyl)anthranilate + Diphosphate <=> Anthranilate + 5-Phospho-alpha-D-ribose 1-diphosphate (R01073, EC 2.4.2.18). Catalysed by anthranilate phosphoribosyltransferase: trpD (M5E07_04830).
Step 3: N-(5-Phospho-D-ribosyl)anthranilate <=> 1-(2-Carboxyphenylamino)-1-deoxy-D-ribulose 5-phosphate (R03509, EC 5.3.1.24). Catalysed by phosphoribosylanthranilate isomerase: M5E07_13470.
Step 4: 1-(2-Carboxyphenylamino)-1-deoxy-D-ribulose 5-phosphate <=> Indoleglycerol phosphate. 1-(2-Carboxyphenylamino)-1-deoxy-D-ribulose 5-phosphate <=> Indoleglycerol phosphate + CO2 + H2O (R03508, EC 4.1.1.48). Catalysed by indole-3-glycerol phosphate synthase: trpC (M5E07_04825).
Step 5: Indoleglycerol phosphate <=> L-Tryptophan. L-Serine + Indoleglycerol phosphate <=> L-Tryptophan + D-Glyceraldehyde 3-phosphate + H2O (R02722, EC 4.2.1.20). Catalysed by tryptophan synthase alpha chain: trpA (M5E07_03685), trpA (M5E07_13435); tryptophan synthase beta chain: trpB (M5E07_03680), trpB (M5E07_07630), trpB (M5E07_13465).

## Glyoxylate cycle (module M00012, complete in this genome)
Step 1: Acetyl-CoA + Oxaloacetate <=> Citrate. Reaction R00351 (gltA, prpC), as in step 1 of module M00009.
Step 2: Citrate <=> cis-Aconitate. Reaction R01325 (M5E07_07205, acnA), as in step 2 of module M00009.
Step 3: cis-Aconitate <=> Isocitrate. Reaction R01900 (M5E07_07205, acnA), as in step 2 of module M00009.
Step 4: Isocitrate <=> Glyoxylate. Isocitrate <=> Succinate + Glyoxylate (R00479, EC 4.1.3.1). Catalysed by isocitrate/methylisocitrate lyase: M5E07_05045.
Step 5: Acetyl-CoA + Glyoxylate <=> (S)-Malate. (S)-Malate + CoA <=> Acetyl-CoA + H2O + Glyoxylate (R00472, EC 2.3.3.9). Catalysed by malate synthase: M5E07_09575.
Step 6: (S)-Malate <=> Oxaloacetate. Reaction R00342 (M5E07_02070), as in step 10 of module M00009.

## Threonine biosynthesis, aspartate => homoserine => threonine (module M00018, complete in this genome)
Step 1: L-Aspartate <=> 4-Phospho-L-aspartate. Reaction R00480 (M5E07_06135), as in step 1 of module M00016.
Step 2: 4-Phospho-L-aspartate <=> L-Aspartate 4-semialdehyde. Reaction R02291 (asd), as in step 2 of module M00016.
Step 3: L-Aspartate 4-semialdehyde <=> L-Homoserine. L-Homoserine + NAD+ <=> L-Aspartate 4-semialdehyde + NADH + H+ (R01773, EC 1.1.1.3). Catalysed by homoserine dehydrogenase: M5E07_15060. Alternatively: L-Homoserine + NADP+ <=> L-Aspartate 4-semialdehyde + NADPH + H+ (R01775, EC 1.1.1.3). Catalysed by homoserine dehydrogenase: M5E07_15060.
Step 4: L-Homoserine <=> O-Phospho-L-homoserine. ATP + L-Homoserine <=> ADP + O-Phospho-L-homoserine (R01771, EC 2.7.1.39). Catalysed by phosphoserine / homoserine phosphotransferase: thrH (M5E07_12930); homoserine kinase type II: M5E07_00970.
Step 5: O-Phospho-L-homoserine <=> L-Threonine. O-Phospho-L-homoserine + H2O <=> L-Threonine + Orthophosphate (R01466, EC 4.2.3.1). Catalysed by threonine synthase: thrC (M5E07_15065).

## Pyrimidine deoxyribonucleotide biosynthesis, UDP => dTTP (module M00938, complete in this genome)
Step 1: UDP <=> dUDP. Reaction R02018 (M5E07_12575, M5E07_12585), as in step 7 of module M00053.
Step 2: dUDP <=> dUTP. Reaction R02331 (ndk), as in step 8 of module M00053.
Step 3: dUTP <=> dUMP. dUTP + H2O <=> dUMP + Diphosphate (R02100, EC 3.6.1.23). Catalysed by dUTP diphosphatase: dut (M5E07_03395).
Step 4: dUMP <=> dTMP. dUMP + 5,10-Methylenetetrahydrofolate <=> Dihydrofolate + dTMP (R02101, EC 2.1.1.45). Catalysed by thymidylate synthase: thyA (M5E07_13820).
Step 5: dTMP <=> dTDP. ATP + dTMP <=> ADP + dTDP (R02094, EC 2.7.4.9). Catalysed by dTMP kinase: tmk (M5E07_05245).
Step 6: dTDP <=> dTTP. ATP + dTDP <=> ADP + dTTP (R02093, EC 2.7.4.6). Catalysed by nucleoside-diphosphate kinase: ndk.

## Ornithine biosynthesis, glutamate => ornithine (module M00028, complete in this genome)
Step 1: L-Glutamate <=> N-Acetyl-L-glutamate. Acetyl-CoA + L-Glutamate <=> CoA + N-Acetyl-L-glutamate (R00259, EC 2.3.1.1). Catalysed by glutamate N-acetyltransferase / amino-acid N-acetyltransferase: argJ (M5E07_13390); amino-acid N-acetyltransferase: argA (M5E07_15970).
Step 2: N-Acetyl-L-glutamate <=> N-Acetyl-L-glutamate 5-phosphate. ATP + N-Acetyl-L-glutamate <=> ADP + N-Acetyl-L-glutamate 5-phosphate (R02649, EC 2.7.2.8). Catalysed by acetylglutamate kinase: argB (M5E07_03405).
